One subsystem of Path2Models BMID000000140606, a genome-scale metabolic model of Actinobacillus pleuropneumoniae serotype 7 (strain AP76): 2 reactions and 3 genes.
The model assigns no subsystems; reactions are grouped by the KEGG pathway of their KEGG reaction, so a group may be only a fragment of its pathway. Arrows are two-way because the pipeline did not curate directions.

1. 1-hydroxymethylnaphthalene:NAD+ oxidoreductase, EC 1.1.1.1
   H(+) + NADH(2-) + 1-naphthaldehyde ⇌ (1-naphthyl)methanol + NAD(+)  (intracellular)
   Genes: APP7_1068 or APP7_1259 or APP7_2047

2. (2-naphthyl)methanol:NAD+ oxidoreductase, EC 1.1.1.1, 1.1.1.90
   H(+) + NADH(2-) + 2-naphthaldehyde ⇌ (2-naphthyl)methanol + NAD(+)  (intracellular)
   Genes: APP7_1068 or APP7_1259 or APP7_2047

Subsystem: Naphthalene degradation